1-Acyl-sn-glycero-3-phosphoglycerol (N-C18:1) metabolism (SMP0702765)

Organism: Halanaerobium hydrogeniformans
Category: Metabolite Pathway / Metabolic
Propagated by homology from SMP0653510

Summary:
The metabolism of 1-Acyl-sn-glycero-3-phosphoethanolamine compounds represents a tightly coordinated sequence of biosynthetic and degradative processes that connect lipid metabolism with central carbon pathways such as glycolysis. The pathway typically begins with the formation of glycerol 3-phosphate, generated through the NADPH-dependent reduction of dihydroxyacetone phosphate (DHAP) by glycerol-3-phosphate dehydrogenase, linking the lipid pathway to glycolytic intermediates. This glycerol 3-phosphate then serves as a foundational scaffold for phospholipid biosynthesis. In the first acylation step, glycerol-3-phosphate acyltransferase transfers an acyl group from a corresponding acyl-CoA (such as lauroyl-, myristoyl-, or palmitoyl-CoA) to the sn-1 position, producing a lysophosphatidic acid (LysoPA) species. A second acyl chain, typically unsaturated, is added at the sn-2 position by 1-acylglycerol-3-phosphate O-acyltransferase, forming a fully acylated phosphatidic acid (PA). This PA is then activated by CDP-diglyceride synthetase using cytidine triphosphate (CTP) to yield CDP-diacylglycerol (CDP-DG), a key intermediate in the biosynthesis of phospholipids. Through the action of phosphatidylserine synthase, L-serine is incorporated to form phosphatidylserine (PS), which is subsequently decarboxylated by phosphatidylserine decarboxylase to produce phosphatidylethanolamine (PE). This PE can then undergo N-acylation of its ethanolamine headgroup, catalyzed by phospholipase A1, which transfers an additional acyl group (often saturated) from an acyl-CoA to form 1-Acyl-sn-glycero-3-phosphoethanolamine (N-acyl-PE). At this point, the N-acyl-PE molecule may function as a membrane-associated signaling or structural lipid. However, it can also be routed back into central metabolism. Glycerophosphoryl diester phosphodiesterase hydrolyzes the compound to yield 1-acyl-sn-glycerol 3-phosphate, ethanolamine, and a proton. The liberated ethanolamine is further catabolized by ethanolamine ammonia-lyase, which converts it into acetaldehyde and ammonia. Acetaldehyde is then oxidized by acetaldehyde dehydrogenase in the presence of NAD⁺ and Coenzyme A to form acetyl-CoA, a core metabolic intermediate that feeds directly into the TCA cycle or glycolysis via the acetyl-CoA.